Path2Models BMID000000142783: Fatty acid degradation
Organism: Listeria monocytogenes SLCC2755
3 reactions and 2 genes.
The model assigns no subsystems; reactions are grouped by the KEGG pathway of their KEGG reaction, so a group may be only a fragment of its pathway. Arrows are two-way because the pipeline did not curate directions.

- CoA + 3-oxohexanoyl-CoA <=> acetyl-CoA(4-) + butanoyl-CoA in the intracellular. butanoyl-CoA:acetyl-CoA C-butanoyltransferase (EC 2.3.1.155, 2.3.1.16, 2.3.1.9), encoded by LMOSLCC2755_1419.
- CoA + acetoacetyl-CoA(4-) <=> 2 acetyl-CoA(4-) in the intracellular. Acetyl-CoA:acetyl-CoA C-acetyltransferase (EC 2.3.1.16, 2.3.1.9), encoded by LMOSLCC2755_1419.
- H(+) + NADH(2-) + aldehyde <=> NAD(+) + a primary alcohol in the intracellular. primary_alcohol:NAD+ oxidoreductase (EC 1.1.1.1, 1.1.1.71), encoded by LMOSLCC2755_1644.

Genes: LMOSLCC2755_1419, LMOSLCC2755_1644